Glycerophospholipid metabolism in an organism or community that the file does not name
Subsystem of P2_C2 (Mvgnu/glyclact), a genome-scale metabolic model of an organism or community that the file does not name. It holds 94 reactions and 17 genes.
The model file names no subsystems; reactions are grouped by the subsystem or pathway that their identifiers have in BiGG, VMH, KEGG or MetaCyc, so a group may be only a fragment of its pathway.

1. 2-acyl-glycerophospho-glycerol acyltransferase (n-C14:0)
   2-Acyl-sn-glycero-3-phosphoglycerol (n-C14:0) + ATP + Tetradecanoate (n-C14:0) → AMP + Phosphatidylglycerol (ditetradecanoyl, n-C14:0) + Diphosphate  (cytosol)

2. 2-acyl-glycerophospho-glycerol acyltransferase (n-C18:0)
   2-Acyl-sn-glycero-3-phosphoglycerol (n-C18:0) + ATP + Octadecanoate (n-C18:0) → AMP + Phosphatidylglycerol (dioctadecanoyl, n-C18:0) + Diphosphate  (cytosol)

3. 2-acyl-glycerophospho-glycerol acyltransferase (n-C18:1)
   2-Acyl-sn-glycero-3-phosphoglycerol (n-C18:1) + ATP + Octadecenoate (n-C18:1) → AMP + Phosphatidylglycerol (dioctadec-11-enoyl, n-C18:1) + Diphosphate  (cytosol)

4. Acyl-(acyl carrier protein):phosphate acyltransferase (C12:0)
   Dodecanoyl-ACP (n-C12:0ACP) + H+ + Phosphate → Acyl carrier protein + Dodecanoly-phosphate (n-C12:0)  (cytosol)
   Genes: IIHBOHIA_01366

5. Acylphosphatase (C12:0)
   Dodecanoly-phosphate (n-C12:0) + H2O → Dodecanoate (n-C12:0) + 2 H+ + Phosphate  (cytosol)
   Genes: IIHBOHIA_03259

6. 2-acyl-glycerophospho-ethanolamine acyltransferase (n-C12:0)
   2-Acyl-sn-glycero-3-phosphoethanolamine (n-C12:0) + ATP + Dodecanoate (n-C12:0) → AMP + Phosphatidylethanolamine (didodecanoyl, n-C12:0) + Diphosphate  (cytosol)

7. 2-acyl-glycerophospho-glycerol acyltransferase (n-C12:0)
   2-Acyl-sn-glycero-3-phosphoglycerol (n-C12:0) + ATP + Dodecanoate (n-C12:0) → AMP + Phosphatidylglycerol (didodecanoyl, n-C12:0) + Diphosphate  (cytosol)

8. Acyl-(acyl carrier protein):phosphate acyltransferase (C14:1)
   H+ + Phosphate + Cis-tetradec-7-enoyl-[acyl-carrier protein] (n-C14:1) → Acyl carrier protein + Tetradecanoyl-phosphate (n-C14:1)  (cytosol)
   Genes: IIHBOHIA_01366

9. Acylphosphatase (C14:1)
   H2O + Tetradecanoyl-phosphate (n-C14:1) → 2 H+ + Phosphate + Tetradecenoate (n-C14:1)  (cytosol)
   Genes: IIHBOHIA_03259

10. 2-acyl-glycerophospho-ethanolamine acyltransferase (n-C14:1)
   2-Acyl-sn-glycero-3-phosphoethanolamine (n-C14:1) + ATP + Tetradecenoate (n-C14:1) → AMP + Phosphatidylethanolamine (ditetradec-7-enoyl, n-C14:1) + Diphosphate  (cytosol)

11. 2-acyl-glycerophospho-glycerol acyltransferase (n-C14:1)
   2-Acyl-sn-glycero-3-phosphoglycerol (n-C14:1) + ATP + Tetradecenoate (n-C14:1) → AMP + Phosphatidylglycerol (ditetradec-7-enoyl, n-C14:1) + Diphosphate  (cytosol)

12. Acyl-(acyl carrier protein):phosphate acyltransferase (C16:1)
   H+ + Cis-hexadec-9-enoyl-[acyl-carrier protein] (n-C16:1) + Phosphate → Acyl carrier protein + Hexadecanoyl-phosphate (n-C16:1)  (cytosol)
   Genes: IIHBOHIA_01366

13. Acylphosphatase (C16:1)
   H2O + Hexadecanoyl-phosphate (n-C16:1) → 2 H+ + Hexadecenoate (n-C16:1) + Phosphate  (cytosol)
   Genes: IIHBOHIA_03259

14. 2-acyl-glycerophospho-ethanolamine acyltransferase (n-C16:1)
   2-Acyl-sn-glycero-3-phosphoethanolamine (n-C16:1) + ATP + Hexadecenoate (n-C16:1) → AMP + Phosphatidylethanolamine (dihexadec-9enoyl, n-C16:1) + Diphosphate  (cytosol)

15. 2-acyl-glycerophospho-glycerol acyltransferase (n-C16:1)
   2-Acyl-sn-glycero-3-phosphoglycerol (n-C16:1) + ATP + Hexadecenoate (n-C16:1) → AMP + Phosphatidylglycerol (dihexadec-9-enoyl, n-C16:1) + Diphosphate  (cytosol)

16. Aldose reductase (acetol)
   Acetol cytosol + H+ + Nicotinamide adenine dinucleotide - reduced → (R)-Propane-1,2-diol + Nicotinamide adenine dinucleotide  (cytosol)
   Genes: IIHBOHIA_01943

17. Diacylglycerol kinase (n-C12:0)
   1,2-Diacyl-sn-glycerol (didodecanoyl, n-C12:0) + ATP → ADP + H+ + 1,2-didodecanoyl-sn-glycerol 3-phosphate  (cytosol)
   Genes: IIHBOHIA_03094

18. CDP-diacylglycerol synthetase (n-C12:0), EC 2.7.7.41
   CTP + H+ + 1,2-didodecanoyl-sn-glycerol 3-phosphate → CDP-1,2-didodecanoylglycerol + Diphosphate  (cytosol)

19. Phosphatidylglycerol synthase (n-C12:0), EC 2.7.8.5
   CDP-1,2-didodecanoylglycerol + Glycerol 3-phosphate → CMP + H+ + Phosphatidylglycerophosphate (didodecanoyl, n-C12:0)  (cytosol)

20. Diacylglycerol kinase (n-C14:0)
   1,2-Diacyl-sn-glycerol (ditetradecanoyl, n-C14:0) + ATP → ADP + H+ + 1,2-ditetradecanoyl-sn-glycerol 3-phosphate  (cytosol)
   Genes: IIHBOHIA_03094

21. CDP-diacylglycerol synthetase (n-C14:0), EC 2.7.7.41
   CTP + H+ + 1,2-ditetradecanoyl-sn-glycerol 3-phosphate → CDP-1,2-ditetradecanoylglycerol + Diphosphate  (cytosol)

22. Phosphatidylglycerol synthase (n-C14:0)
   CDP-1,2-ditetradecanoylglycerol + Glycerol 3-phosphate → CMP + H+ + Phosphatidylglycerophosphate (ditetradecanoyl, n-C14:0)  (cytosol)

23. Diacylglycerol kinase (n-C14:1)
   1,2-Diacyl-sn-glycerol (ditetradec-7-enoyl, n-C14:1) + ATP → ADP + H+ + 1,2-ditetradec-7-enoyl-sn-glycerol 3-phosphate  (cytosol)
   Genes: IIHBOHIA_03094

24. CDP-diacylglycerol synthetase (n-C14:1), EC 2.7.7.41
   CTP + H+ + 1,2-ditetradec-7-enoyl-sn-glycerol 3-phosphate → CDP-1,2-ditetradec-7-enoylglycerol + Diphosphate  (cytosol)

25. Phosphatidylglycerol synthase (n-C14:1)
   CDP-1,2-ditetradec-7-enoylglycerol + Glycerol 3-phosphate → CMP + H+ + Phosphatidylglycerophosphate (ditetradec-7-enoyl, n-C14:1)  (cytosol)

26. Diacylglycerol kinase (n-C16:0), EC 2.7.1.107
   1,2-Diacyl-sn-glycerol (dihexadecanoyl, n-C16:0) + ATP → ADP + H+ + 1,2-dihexadecanoyl-sn-glycerol 3-phosphate  (cytosol)
   Genes: IIHBOHIA_02606 or IIHBOHIA_03094

27. CDP-diacylglycerol synthetase (n-C16:0), EC 2.7.7.41
   CTP + H+ + 1,2-dihexadecanoyl-sn-glycerol 3-phosphate → CDP-1,2-dihexadecanoylglycerol + Diphosphate  (cytosol)
   Genes: IIHBOHIA_02807

28. Phosphatidylglycerol synthase (n-C16:0), EC 2.7.8.5
   CDP-1,2-dihexadecanoylglycerol + Glycerol 3-phosphate → CMP + H+ + Phosphatidylglycerophosphate (dihexadecanoyl, n-C16:0)  (cytosol)
   Genes: IIHBOHIA_02629 or IIHBOHIA_02760

29. Phosphatidylglycerol phosphate phosphatase (n-C16:0), EC 3.1.3.27
   H2O + Phosphatidylglycerophosphate (dihexadecanoyl, n-C16:0) → Phosphatidylglycerol (dihexadecanoyl, n-C16:0) + Phosphate  (cytosol)
   Genes: IIHBOHIA_00319 or IIHBOHIA_03951

30. Diacylglycerol kinase (n-C16:1)
   1,2-Diacyl-sn-glycerol (dihexadec-9-enoyl, n-C16:1) + ATP → ADP + H+ + 1,2-dihexadec-9-enoyl-sn-glycerol 3-phosphate  (cytosol)
   Genes: IIHBOHIA_03094

31. CDP-diacylglycerol synthetase (n-C16:1), EC 2.7.7.41
   CTP + H+ + 1,2-dihexadec-9-enoyl-sn-glycerol 3-phosphate → CDP-1,2-dihexadec-9-enoylglycerol + Diphosphate  (cytosol)

32. Phosphatidylglycerol synthase (n-C16:1), EC 2.7.8.5
   CDP-1,2-dihexadec-9-enoylglycerol + Glycerol 3-phosphate → CMP + H+ + Phosphatidylglycerophosphate (dihexadec-9-enoyl, n-C16:1)  (cytosol)

33. Diacylglycerol kinase (n-C18:0)
   1,2-Diacyl-sn-glycerol (dioctadecanoyl, n-C18:0) + ATP → ADP + H+ + 1,2-dioctadecanoyl-sn-glycerol 3-phosphate  (cytosol)
   Genes: IIHBOHIA_03094

34. CDP-diacylglycerol synthetase (n-C18:0), EC 2.7.7.41
   CTP + H+ + 1,2-dioctadecanoyl-sn-glycerol 3-phosphate → CDP-1,2-dioctadecanoylglycerol + Diphosphate  (cytosol)

35. Phosphatidylglycerol synthase (n-C18:0), EC 2.7.8.5
   CDP-1,2-dioctadecanoylglycerol + Glycerol 3-phosphate → CMP + H+ + Phosphatidylglycerophosphate (dioctadecanoyl, n-C18:0)  (cytosol)

36. Diacylglycerol kinase (n-C18:1)
   1,2-Diacyl-sn-glycerol (dioctadec-11-enoyl, n-C18:1) + ATP → ADP + H+ + 1,2-dioctadec-11-enoyl-sn-glycerol 3-phosphate  (cytosol)
   Genes: IIHBOHIA_03094

37. CDP-diacylglycerol synthetase (n-C18:1), EC 2.7.7.41
   CTP + H+ + 1,2-dioctadec-11-enoyl-sn-glycerol 3-phosphate → CDP-1,2-dioctadec-11-enoylglycerol + Diphosphate  (cytosol)

38. Phosphatidylglycerol synthase (n-C18:1), EC 2.7.8.5
   CDP-1,2-dioctadec-11-enoylglycerol + Glycerol 3-phosphate → CMP + H+ + Phosphatidylglycerophosphate (dioctadec-11-enoyl, n-C18:1)  (cytosol)

39. Glycerol 3 phosphate dehydrogenase  NAD, EC 1.1.1.8, 1.1.1.94
   Dihydroxyacetone phosphate + H+ + Nicotinamide adenine dinucleotide - reduced ⇌ Glycerol 3-phosphate + Nicotinamide adenine dinucleotide  (cytosol)
   Genes: IIHBOHIA_03157

40. Glycerol-3-phosphate acyltransferase (C12:0), EC 2.3.1.15
   Dodecanoyl-ACP (n-C12:0ACP) + Glycerol 3-phosphate → 1-dodecanoyl-sn-glycerol 3-phosphate + Acyl carrier protein  (cytosol)

41. 1-tetradecanoyl-sn-glycerol 3-phosphate O-acyltransferase (n-C12:0), EC 2.3.1.51
   1-dodecanoyl-sn-glycerol 3-phosphate + Dodecanoyl-ACP (n-C12:0ACP) → Acyl carrier protein + 1,2-didodecanoyl-sn-glycerol 3-phosphate  (cytosol)
   Genes: IIHBOHIA_02502

42. Glycerol-3-phosphate acyltransferase (C14:1), EC 2.3.1.15
   Glycerol 3-phosphate + Cis-tetradec-7-enoyl-[acyl-carrier protein] (n-C14:1) → 1-tetradec-7-enoyl-sn-glycerol 3-phosphate + Acyl carrier protein  (cytosol)

43. 1-tetradec-7-enoyl-sn-glycerol 3-phosphate O-acyltransferase (n-C14:1), EC 2.3.1.51
   1-tetradec-7-enoyl-sn-glycerol 3-phosphate + Cis-tetradec-7-enoyl-[acyl-carrier protein] (n-C14:1) → Acyl carrier protein + 1,2-ditetradec-7-enoyl-sn-glycerol 3-phosphate  (cytosol)
   Genes: IIHBOHIA_02502

44. Glycerol-3-phosphate acyltransferase (C16:1), EC 2.3.1.15
   Glycerol 3-phosphate + Cis-hexadec-9-enoyl-[acyl-carrier protein] (n-C16:1) → 1-hexadec-9-enoyl-sn-glycerol 3-phosphate + Acyl carrier protein  (cytosol)

45. 1-hexadec-7-enoyl-sn-glycerol 3-phosphate O-acyltransferase (n-C16:1), EC 2.3.1.51
   1-hexadec-9-enoyl-sn-glycerol 3-phosphate + Cis-hexadec-9-enoyl-[acyl-carrier protein] (n-C16:1) → Acyl carrier protein + 1,2-dihexadec-9-enoyl-sn-glycerol 3-phosphate  (cytosol)
   Genes: IIHBOHIA_02502 or IIHBOHIA_03158

46. Glycerophosphodiester phosphodiesterase (Glycerophosphocholine), EC 3.1.4.2, 3.1.4.46
   Sn-Glycero-3-phosphocholine + H2O → Choline + Glycerol 3-phosphate + H+  (cytosol)
   Genes: IIHBOHIA_02056

47. Glycerophosphodiester phosphodiesterase (Glycerophosphoethanolamine), EC 3.1.4.2, 3.1.4.46
   Sn-Glycero-3-phosphoethanolamine + H2O → Ethanolamine + Glycerol 3-phosphate + H+  (cytosol)
   Genes: IIHBOHIA_02056 or IIHBOHIA_02665

48. Glycerophosphodiester phosphodiesterase (Glycerophosphoserine), EC 3.1.4.46
   Glycerophosphoserine + H2O → Glycerol 3-phosphate + H+ + L-Serine  (cytosol)
   Genes: IIHBOHIA_02056

49. Glycerophosphodiester phosphodiesterase (Glycerophosphoglycerol), EC 3.1.4.46
   Glycerophosphoglycerol + H2O → Glycerol 3-phosphate + Glycerol + H+  (cytosol)
   Genes: IIHBOHIA_02056

50. Glycerophosphodiester phosphodiesterase (Glycerophosphoinositol), EC 3.1.4.44
   Sn-Glycero-3-phospho-1-inositol + H2O → Glycerol 3-phosphate + H+ + Myo-Inositol  (cytosol)
   Genes: IIHBOHIA_00061 or IIHBOHIA_02056

51. Lysophospholipase L2 (2-acylglycerophosphotidate, n-C14:1), EC 3.1.1.5
   2-tetradec-7-enoyl-sn-glycerol 3-phosphate + H2O → Glycerol 3-phosphate + 2 H+ + Tetradecenoate (n-C14:1)  (cytosol)

52. Lysophospholipase L2 (2-acylglycerophosphotidate, n-C16:1)
   2-hexadec-9-enoyl-sn-glycerol 3-phosphate + H2O → Glycerol 3-phosphate + 2 H+ + Hexadecenoate (n-C16:1)  (cytosol)

53. Phosphatidylglycerol phosphate phosphatase (periplasm, n-C14:0), EC 3.1.3.27
   H2O + Phosphatidylglycerophosphate (didodecanoyl, n-C12:0) → Phosphatidylglycerol (didodecanoyl, n-C12:0) + Phosphate  (periplasm)

54. Cardiolipin synthase (periplasmic, n-C12:0)
   2 Phosphatidylglycerol (didodecanoyl, n-C12:0) ⇌ Cardiolipin (tetradodecanoyl, n-C12:0) + Glycerol  (periplasm)
   Genes: IIHBOHIA_02618

55. Cardiolipin hydrolase (periplasm, n-C12:0)
   Cardiolipin (tetradodecanoyl, n-C12:0) + H2O → H+ + 1,2-didodecanoyl-sn-glycerol 3-phosphate + Phosphatidylglycerol (didodecanoyl, n-C12:0)  (periplasm)

56. Phosphatidate phosphatase (periplasmic, n-C12:0)
   H2O + 1,2-didodecanoyl-sn-glycerol 3-phosphate → 1,2-Diacyl-sn-glycerol (didodecanoyl, n-C12:0) + Phosphate  (periplasm)

57. Phospholipase A2 (phosphatidate, n-C12:0) (periplasm), EC 3.1.1.4
   H2O + 1,2-didodecanoyl-sn-glycerol 3-phosphate → 1-dodecanoyl-sn-glycerol 3-phosphate + Dodecanoate (n-C12:0) + H+  (periplasm)

58. Lysophospholipase L1 (2-acylglycerophosphotidate, n-C12:0) (periplasm), EC 3.1.1.5
   1-dodecanoyl-sn-glycerol 3-phosphate + H2O → Dodecanoate (n-C12:0) + Glycerol 3-phosphate + H+  (periplasm)

59. Phospholipase A1 (phosphatidylglycerol, n-C12:0) (periplasm)
   H2O + Phosphatidylglycerol (didodecanoyl, n-C12:0) → 2-Acyl-sn-glycero-3-phosphoglycerol (n-C12:0) + Dodecanoate (n-C12:0) + H+  (periplasm)

60. Cardiolipin synthase (periplasmic, n-C14:0)
   2 Phosphatidylglycerol (ditetradecanoyl, n-C14:0) ⇌ Cardiolipin (tetratetradecanoyl, n-C14:0) + Glycerol  (periplasm)
   Genes: IIHBOHIA_02618

61. Cardiolipin hydrolase (periplasm, n-C14:0)
   Cardiolipin (tetratetradecanoyl, n-C14:0) + H2O → H+ + 1,2-ditetradecanoyl-sn-glycerol 3-phosphate + Phosphatidylglycerol (ditetradecanoyl, n-C14:0)  (periplasm)

62. Phosphatidate phosphatase (periplasmic, n-C14:0)
   H2O + 1,2-ditetradecanoyl-sn-glycerol 3-phosphate → 1,2-Diacyl-sn-glycerol (ditetradecanoyl, n-C14:0) + Phosphate  (periplasm)

63. Phospholipase A1 (phosphatidylglycerol, n-C14:0) (periplasm)
   H2O + Phosphatidylglycerol (ditetradecanoyl, n-C14:0) → 2-Acyl-sn-glycero-3-phosphoglycerol (n-C14:0) + H+ + Tetradecanoate (n-C14:0)  (periplasm)

64. Cardiolipin synthase (periplasmic, n-C14:1)
   2 Phosphatidylglycerol (ditetradec-7-enoyl, n-C14:1) ⇌ Cardiolipin (tetratetradec-7-enoyl, n-C14:1) + Glycerol  (periplasm)
   Genes: IIHBOHIA_02618

65. Cardiolipin hydrolase (periplasm, n-C14:1)
   Cardiolipin (tetratetradec-7-enoyl, n-C14:1) + H2O → H+ + 1,2-ditetradec-7-enoyl-sn-glycerol 3-phosphate + Phosphatidylglycerol (ditetradec-7-enoyl, n-C14:1)  (periplasm)

66. Phosphatidate phosphatase (periplasmic, n-C14:1)
   H2O + 1,2-ditetradec-7-enoyl-sn-glycerol 3-phosphate → 1,2-Diacyl-sn-glycerol (ditetradec-7-enoyl, n-C14:1) + Phosphate  (periplasm)

67. Phospholipase A1 (phosphatidate, n-C14:1) (periplasm), EC 3.1.1.32
   H2O + 1,2-ditetradec-7-enoyl-sn-glycerol 3-phosphate → 2-tetradec-7-enoyl-sn-glycerol 3-phosphate + Tetradecenoate (n-C14:1)  (periplasm)

68. Phospholipase A1 (phosphatidylglycerol, n-C14:1) (periplasm)
   H2O + Phosphatidylglycerol (ditetradec-7-enoyl, n-C14:1) → 2-Acyl-sn-glycero-3-phosphoglycerol (n-C14:1) + H+ + Tetradecenoate (n-C14:1)  (periplasm)

69. Cardiolipin synthase (periplasmic, n-C16:0)
   2 Phosphatidylglycerol (dihexadecanoyl, n-C16:0) ⇌ Cardiolipin (tetrahexadecanoyl, n-C16:0) + Glycerol  (periplasm)
   Genes: IIHBOHIA_02618

70. Cardiolipin hydrolase (periplasm, n-C16:0)
   Cardiolipin (tetrahexadecanoyl, n-C16:0) + H2O → H+ + 1,2-dihexadecanoyl-sn-glycerol 3-phosphate + Phosphatidylglycerol (dihexadecanoyl, n-C16:0)  (periplasm)

71. Phosphatidate phosphatase (periplasmic, n-C16:0), EC 3.1.3.4
   H2O + 1,2-dihexadecanoyl-sn-glycerol 3-phosphate → 1,2-Diacyl-sn-glycerol (dihexadecanoyl, n-C16:0) + Phosphate  (periplasm)

72. Cardiolipin synthase (periplasmic, n-C16:1)
   2 Phosphatidylglycerol (dihexadec-9-enoyl, n-C16:1) ⇌ Cardiolipin (tetrahexadec-9-enoyl, n-C16:1) + Glycerol  (periplasm)
   Genes: IIHBOHIA_02618

73. Cardiolipin hydrolase (periplasm, n-C16:1)
   Cardiolipin (tetrahexadec-9-enoyl, n-C16:1) + H2O → H+ + 1,2-dihexadec-9-enoyl-sn-glycerol 3-phosphate + Phosphatidylglycerol (dihexadec-9-enoyl, n-C16:1)  (periplasm)

74. Phosphatidate phosphatase (periplasmic, n-C16:1)
   H2O + 1,2-dihexadec-9-enoyl-sn-glycerol 3-phosphate → 1,2-Diacyl-sn-glycerol (dihexadec-9-enoyl, n-C16:1) + Phosphate  (periplasm)

75. Phospholipase A1 (phosphatidate, n-C16:1) (periplasm)
   H2O + 1,2-dihexadec-9-enoyl-sn-glycerol 3-phosphate → 2-hexadec-9-enoyl-sn-glycerol 3-phosphate + Hexadecenoate (n-C16:1)  (periplasm)

76. Phospholipase A1 (phosphatidylglycerol, n-C16:1) (periplasm)
   H2O + Phosphatidylglycerol (dihexadec-9-enoyl, n-C16:1) → 2-Acyl-sn-glycero-3-phosphoglycerol (n-C16:1) + H+ + Hexadecenoate (n-C16:1)  (periplasm)

77. Cardiolipin synthase (periplasmic, n-C18:0)
   2 Phosphatidylglycerol (dioctadecanoyl, n-C18:0) ⇌ Cardiolipin (tetraoctadecanoyl, n-C18:0) + Glycerol  (periplasm)
   Genes: IIHBOHIA_02618

78. Cardiolipin hydrolase (periplasm, n-C18:0)
   Cardiolipin (tetraoctadecanoyl, n-C18:0) + H2O → H+ + 1,2-dioctadecanoyl-sn-glycerol 3-phosphate + Phosphatidylglycerol (dioctadecanoyl, n-C18:0)  (periplasm)

79. Phosphatidate phosphatase (periplasmic, n-C18:0)
   H2O + 1,2-dioctadecanoyl-sn-glycerol 3-phosphate → 1,2-Diacyl-sn-glycerol (dioctadecanoyl, n-C18:0) + Phosphate  (periplasm)

80. Phospholipase A1 (phosphatidylglycerol, n-C18:0) (periplasm)
   H2O + Phosphatidylglycerol (dioctadecanoyl, n-C18:0) → 2-Acyl-sn-glycero-3-phosphoglycerol (n-C18:0) + H+ + Octadecanoate (n-C18:0)  (periplasm)

81. Cardiolipin synthase (periplasmic, n-C18:1)
   2 Phosphatidylglycerol (dioctadec-11-enoyl, n-C18:1) ⇌ Cardiolipin (tetraoctadec-11-enoyl, n-C18:1) + Glycerol  (periplasm)
   Genes: IIHBOHIA_02618

82. Cardiolipin hydrolase (periplasm, n-C18:1)
   Cardiolipin (tetraoctadec-11-enoyl, n-C18:1) + H2O → H+ + 1,2-dioctadec-11-enoyl-sn-glycerol 3-phosphate + Phosphatidylglycerol (dioctadec-11-enoyl, n-C18:1)  (periplasm)

83. Phosphatidate phosphatase (periplasmic, n-C18:1)
   H2O + 1,2-dioctadec-11-enoyl-sn-glycerol 3-phosphate → 1,2-Diacyl-sn-glycerol (dioctadec-11-enoyl, n-C18:1) + Phosphate  (periplasm)

84. Phospholipase A1 (phosphatidylglycerol, n-C18:1) (periplasm)
   H2O + Phosphatidylglycerol (dioctadec-11-enoyl, n-C18:1) → 2-Acyl-sn-glycero-3-phosphoglycerol (n-C18:1) + H+ + Octadecenoate (n-C18:1)  (periplasm)

85. Phosphatidylglycerol phosphate phosphatase (periplasm, n-C14:0)
   H2O + Phosphatidylglycerophosphate (ditetradecanoyl, n-C14:0) → Phosphatidylglycerol (ditetradecanoyl, n-C14:0) + Phosphate  (periplasm)

86. Phosphatidylglycerol phosphate phosphatase (periplasm, n-C14:1)
   H2O + Phosphatidylglycerophosphate (ditetradec-7-enoyl, n-C14:1) → Phosphatidylglycerol (ditetradec-7-enoyl, n-C14:1) + Phosphate  (periplasm)

87. Phosphatidylglycerol phosphate phosphatase (periplasm, n-C16:0), EC 3.1.3.27
   H2O + Phosphatidylglycerophosphate (dihexadecanoyl, n-C16:0) → Phosphatidylglycerol (dihexadecanoyl, n-C16:0) + Phosphate  (periplasm)

88. Phosphatidylglycerol phosphate phosphatase (periplasm, n-C16:1), EC 3.1.3.27
   H2O + Phosphatidylglycerophosphate (dihexadec-9-enoyl, n-C16:1) → Phosphatidylglycerol (dihexadec-9-enoyl, n-C16:1) + Phosphate  (periplasm)

89. Phosphatidylglycerol phosphate phosphatase (periplasm, n-C18:0), EC 3.1.3.27
   H2O + Phosphatidylglycerophosphate (dioctadecanoyl, n-C18:0) → Phosphatidylglycerol (dioctadecanoyl, n-C18:0) + Phosphate  (periplasm)

90. Phosphatidylglycerol phosphate phosphatase (periplasm, n-C18:1), EC 3.1.3.27
   H2O + Phosphatidylglycerophosphate (dioctadec-11-enoyl, n-C18:1) → Phosphatidylglycerol (dioctadec-11-enoyl, n-C18:1) + Phosphate  (periplasm)

91. Phospholipase A1 (phosphatidylethanolamine, n-C12:0) (periplasm)
   H2O + Phosphatidylethanolamine (didodecanoyl, n-C12:0) → 2-Acyl-sn-glycero-3-phosphoethanolamine (n-C12:0) + Dodecanoate (n-C12:0) + H+  (periplasm)

92. Phospholipase A1 (phosphatidylethanolamine, n-C14:1) (periplasm)
   H2O + Phosphatidylethanolamine (ditetradec-7-enoyl, n-C14:1) → 2-Acyl-sn-glycero-3-phosphoethanolamine (n-C14:1) + H+ + Tetradecenoate (n-C14:1)  (periplasm)

93. Phospholipase A1 (phosphatidylethanolamine, n-C16:1) (periplasm)
   H2O + Phosphatidylethanolamine (dihexadec-9enoyl, n-C16:1) → 2-Acyl-sn-glycero-3-phosphoethanolamine (n-C16:1) + H+ + Hexadecenoate (n-C16:1)  (periplasm)

94. Sulfite reductase
   5 H+ + 3 Nicotinamide adenine dinucleotide - reduced + Sulfite → 3 H2O + Hydrogen sulfide + 3 Nicotinamide adenine dinucleotide  (cytosol)

Genes: IIHBOHIA_01366, IIHBOHIA_02502, IIHBOHIA_03158, IIHBOHIA_01943, IIHBOHIA_03259, IIHBOHIA_02618, IIHBOHIA_03094, IIHBOHIA_02606, IIHBOHIA_02807, IIHBOHIA_03157, IIHBOHIA_02056, IIHBOHIA_02665, IIHBOHIA_00061, IIHBOHIA_00319, IIHBOHIA_03951, IIHBOHIA_02629, IIHBOHIA_02760